Valine, leucine and isoleucine biosynthesis in an organism or community that the file does not name
Subsystem of gapfilled_cpd00009_c0 (C-CoMP-STC/GEM-mit1002), a genome-scale metabolic model of an organism or community that the file does not name. It holds 15 reactions and 10 genes.
The model file names no subsystems; reactions are grouped by the subsystem or pathway that their identifiers have in BiGG, VMH, KEGG or MetaCyc, so a group may be only a fragment of its pathway.

reaction | equation | compartment | EC | gene rule | PMID
rxn03435_c0: (R)-2,3-Dihydroxy-3-methylpentanoate:NADP+ oxidoreductase (isomerizing) | NADP + 2,3-Dihydroxy-3-methylvalerate <-> NADPH + H+ + (R)-3-Hydroxy-3-methyl-2-oxopentanoate | cytosol | 1.1.1.86 | 3924 | -
rxn00904_c0: L-Valine:pyruvate aminotransferase | Pyruvate + L-Valine <-> L-Alanine + 3-Methyl-2-oxobutanoate | cytosol | 2.6.1.66 | 2260 | -
rxn00902_c0: acetyl-CoA:3-methyl-2-oxobutanoate C-acetyltransferase (thioester-hydrolysing, carboxymethyl-forming) | H2O + Acetyl-CoA + 3-Methyl-2-oxobutanoate -> CoA + H+ + 2-Isopropylmalate | cytosol | 2.3.3.13, 4.1.3.12 | 925 | -
rxn02789_c0: 2-Isopropylmalate hydro-lyase | 2-Isopropylmalate <-> H2O + 2-Isopropylmaleate | cytosol | 4.2.1.33 | (922 and 923) or 923 or 922 | -
rxn02811_c0: 3-Isopropylmalate hydro-lyase | 3-Isopropylmalate <-> H2O + 2-Isopropylmaleate | cytosol | 4.2.1.33 | (922 and 923) or 923 or 922 | -
rxn03062_c0: 3-Isopropylmalate:NAD+ oxidoreductase | NAD + 3-Isopropylmalate <-> NADH + H+ + 2-isopropyl-3-oxosuccinate | cytosol | 1.1.1.85 | 924 | -
rxn01208_c0: 2-Oxo-4-methyl-3-carboxypentanoate decarboxylation | H+ + 2-isopropyl-3-oxosuccinate -> CO2 + 4MOP | cytosol | - | - | -
rxn01573_c0: L-Isoleucine:NAD+ oxidoreductase(deaminating) | H2O + NAD + L-Isoleucine <-> NADH + NH3 + H+ + 3MOP | cytosol | 1.4.1.9 | 1120 | -
rxn03437_c0: (R)-2,3-Dihydroxy-3-methylpentanoate hydro-lyase | 2,3-Dihydroxy-3-methylvalerate -> H2O + 3MOP | cytosol | 4.2.1.9 | 3920 | -
rxn00735_c0: (2R,3S)-3-methylmalate:NAD+ oxidoreductase | NADH + CO2 + 2-Oxobutyrate <-> NAD + D-erythro-3-Methylmalate | cytosol | 1.1.1.85 | 924 | -
rxn03068_c0: (R)-2,3-Dihydroxy-3-methylbutanoate:NADP+ oxidoreductase (isomerizing) | NADP + 2,3-Dihydroxy-isovalerate <-> NADPH + H+ + 2-Oxo-3-hydroxyisovalerate | cytosol | 1.1.1.86 | 3924 | -
rxn08043_c0: pyruvate:2-oxobutanoate acetaldehydetransferase (decarboxylating) | Pyruvate + H+ + 2-Oxobutyrate -> CO2 + 2-Aceto-2-hydroxybutanoate | cytosol | 2.2.1.6 | 487 or 488 | -
rxn15021_c0: pyruvate:pyruvate acetaldehydetransferase (decarboxylating) | 2 Pyruvate + H+ -> CO2 + (2S)-2-hydroxy-2-methyl-3-oxobutanoate | cytosol | 2.2.1.6, 4.1.3.18 | - | -
rxn05109_c0: rxn05109 | H2O + Pyruvate + Acetyl-CoA -> CoA + H+ + D-Citramalate | cytosol | 2.3.1.182 | - | -
rxn02749_c0: (R)-2-Methylmalate hydro-lyase | D-Citramalate <-> H2O + Citraconate | cytosol | 4.2.1.35 | - | -